AGORA2 Staphylococcus aureus subsp aureus CM05: Transport, extracellular (part 2 of 2)
Organism: Staphylococcus aureus subsp aureus CM05
183 reactions and 138 genes.

reaction | equation | compartment | EC | gene rule | PMID
GLYPHEabc: Glycyl-L-phenylalanine transport via ABC system | ATP [cytosol] + Glycylphenylalanine [extracellular space] + H2O [cytosol] => ADP [cytosol] + Glycylphenylalanine [cytosol] + H+ [cytosol] + phosphate [cytosol] | several | - | HMPREF1384_RS04280 or HMPREF1384_RS04290 or (HMPREF1384_RS04285 or HMPREF1384_RS04265) or HMPREF1384_RS10685 or (HMPREF1384_RS04275 or HMPREF1384_RS04270 or HMPREF1384_RS12370) | -
GLYPROabc: Glycyl-L-proline transport via ABC system | ATP [cytosol] + Glycylproline [extracellular space] + H2O [cytosol] => ADP [cytosol] + Glycylproline [cytosol] + H+ [cytosol] + phosphate [cytosol] | several | - | HMPREF1384_RS04280 or HMPREF1384_RS04290 or (HMPREF1384_RS04265 or HMPREF1384_RS04285) or HMPREF1384_RS10685 or (HMPREF1384_RS04270 or HMPREF1384_RS04275 or HMPREF1384_RS12370) | -
GLYTYRabc: Glycyl-L-tyrosine transport via ABC system | ATP [cytosol] + Glycyl-L-tyrosine [extracellular space] + H2O [cytosol] => ADP [cytosol] + Glycyl-L-tyrosine [cytosol] + H+ [cytosol] + phosphate [cytosol] | several | - | HMPREF1384_RS04280 or HMPREF1384_RS04290 or (HMPREF1384_RS04285 or HMPREF1384_RS04265) or HMPREF1384_RS10685 or (HMPREF1384_RS12370 or HMPREF1384_RS04275 or HMPREF1384_RS04270) | -
GLYt2r: Glycine Reversible Transport via Proton Symport | Glycine [extracellular space] + H+ [extracellular space] <=> Glycine [cytosol] + H+ [cytosol] | several | - | 1134842.3.1319_7.peg or 1134842.3.2099_7.peg | -
H2Ot: H2O Transport via Diffusion | H2O [extracellular space] <=> H2O [cytosol] | several | - | - | -
H2St: h2s transport (diffusion) | Hydrogen sulfide [extracellular space] <=> Hydrogen sulfide [cytosol] | several | - | - | -
HEMEti: Heme transport via ABC system | ATP [cytosol] + H2O [cytosol] + Protoheme [extracellular space] => ADP [cytosol] + H+ [cytosol] + Protoheme [cytosol] + phosphate [cytosol] | several | 3.6.3.41 | HMPREF1384_RS13810 and HMPREF1384_RS13815 and (HMPREF1384_RS13820 or HMPREF1384_RS17210 or HMPREF1384_RS16100) | -
HG2abc: Mercury (Hg+2) ABC transporter | ATP [cytosol] + H2O [cytosol] + Hg2+ [cytosol] => ADP [cytosol] + H+ [cytosol] + Hg2+ [extracellular space] + phosphate [cytosol] | several | - | HMPREF1384_RS15690 | -
HISCAT1: Transport of L-Histidine by Y+ Transporter | L-histidine [cytosol] <=> L-histidine [extracellular space] | several | - | 1134842.3.1441_16.peg or 1134842.3.1442_16.peg | -
ILEt2r: L-isoleucine reversible transport via proton symport | H+ [extracellular space] + L-isoleucine [extracellular space] <=> H+ [cytosol] + L-isoleucine [cytosol] | several | - | HMPREF1384_RS16555 or HMPREF1384_RS04800 or HMPREF1384_RS12955 | -
ILEt4: Transport of L-Isoleucine  via Sodium Symport | L-isoleucine [extracellular space] + Sodium [extracellular space] => L-isoleucine [cytosol] + Sodium [cytosol] | several | - | 1134842.3.2485_27.peg | -
INSt2: Inosine Transport in via Proton Symport, Reversible | H+ [extracellular space] + Inosine [extracellular space] <=> H+ [cytosol] + Inosine [cytosol] | several | - | HMPREF1384_RS15190 | -
LACpts: Lactose transport via PEP:Pyr PTS | Lactose [extracellular space] + Phosphoenolpyruvate [cytosol] => Lactose 6-phosphate [cytosol] + Pyruvate [cytosol] | several | 2.8.3.1 | HMPREF1384_RS13885 or HMPREF1384_RS13890 or HMPREF1384_RS13885 | -
LEUt2r: L-leucine reversible transport via proton symport | H+ [extracellular space] + L-leucine [extracellular space] <=> H+ [cytosol] + L-leucine [cytosol] | several | - | HMPREF1384_RS12955 or HMPREF1384_RS04800 or HMPREF1384_RS16555 | -
LEUt4: Transport of L-Leucine via Sodium Symport | L-leucine [extracellular space] + Sodium [extracellular space] => L-leucine [cytosol] + Sodium [cytosol] | several | - | 1134842.3.2485_27.peg | -
LYSt3: L-lysine transport out via proton antiport (cytoplasm to extracellular) | H+ [extracellular space] + L-lysine [cytosol] => H+ [cytosol] + L-lysine [extracellular space] | several | - | HMPREF1384_RS17505 | -
L_LACt2r: L-Lactate Reversible Transport via Proton Symport | H+ [extracellular space] + L-lactate [extracellular space] <=> H+ [cytosol] + L-lactate [cytosol] | several | - | HMPREF1384_RS11175 or HMPREF1384_RS16080 | -
MALNAt: na1[c]/malate symporter | L-malate [extracellular space] + Sodium [extracellular space] <=> L-malate [cytosol] + Sodium [cytosol] | several | - | HMPREF1384_RS08840 | -
MALt2r: L-malate reversible transport via proton symport | H+ [extracellular space] + L-malate [extracellular space] <=> H+ [cytosol] + L-malate [cytosol] | several | - | HMPREF1384_RS08840 | -
MALTHXabc: maltohexaose transport via ABC system | ATP [cytosol] + H2O [cytosol] + Maltohexaose [extracellular space] => ADP [cytosol] + H+ [cytosol] + Maltohexaose [cytosol] + phosphate [cytosol] | several | - | HMPREF1384_RS04655 or HMPREF1384_RS04650 or HMPREF1384_RS04665 or HMPREF1384_RS04660 | -
MALTTRabc: Maltotriose transport via ABC system | ATP [cytosol] + H2O [cytosol] + maltotriose [extracellular space] => ADP [cytosol] + H+ [cytosol] + maltotriose [cytosol] + phosphate [cytosol] | several | 3.6.3 | HMPREF1384_RS04665 and HMPREF1384_RS04660 and HMPREF1384_RS04655 and HMPREF1384_RS04650 | -
MALTabc: maltose transport via ABC system | ATP [cytosol] + H2O [cytosol] + Maltose [extracellular space] => ADP [cytosol] + H+ [cytosol] + Maltose [cytosol] + phosphate [cytosol] | several | 3.6.3.19 | HMPREF1384_RS04665 or HMPREF1384_RS04665 or (HMPREF1384_RS04650 and HMPREF1384_RS04655 and HMPREF1384_RS04660) | -
MALTpts: maltose transport via PEP:Pyr PTS | Maltose [extracellular space] + Phosphoenolpyruvate [cytosol] => Maltose 6-phosphate [cytosol] + Pyruvate [cytosol] | several | - | HMPREF1384_RS12345 and unknown gene and HMPREF1384_RS16995 and HMPREF1384_RS12345 | -
MAN6Pt6_2: Mannose-6-phosphate transport via phosphate antiport | D-Mannose 6-phosphate [extracellular space] + 2 phosphate [cytosol] => D-Mannose 6-phosphate [cytosol] + 2 phosphate [extracellular space] | several | - | HMPREF1384_RS04625 | -
MANabc: mannose transport via ABC transporter | ATP [cytosol] + H2O [cytosol] + D-Mannose [extracellular space] => ADP [cytosol] + H+ [cytosol] + D-Mannose [cytosol] + phosphate [cytosol] | several | - | - | -
MANpts: D-mannose transport via PEP:Pyr PTS | D-Mannose [extracellular space] + Phosphoenolpyruvate [cytosol] => D-Mannose 6-phosphate [cytosol] + Pyruvate [cytosol] | several | - | unknown gene and HMPREF1384_RS09090 and HMPREF1384_RS16995 and HMPREF1384_RS09090 and HMPREF1384_RS09090 | -
METALAabc: L-methionyl-L-alanine transport via ABC system | ATP [cytosol] + H2O [cytosol] + L-methionyl-L-alanine [extracellular space] => ADP [cytosol] + H+ [cytosol] + L-methionyl-L-alanine [cytosol] + phosphate [cytosol] | several | - | HMPREF1384_RS04280 or HMPREF1384_RS04290 or (HMPREF1384_RS04265 or HMPREF1384_RS04285) or HMPREF1384_RS10685 or (HMPREF1384_RS04270 or HMPREF1384_RS04275 or HMPREF1384_RS12370) | -
METDabc: D-methionine transport via ABC system | ATP [cytosol] + H2O [cytosol] + D-Methionine [extracellular space] => ADP [cytosol] + H+ [cytosol] + D-Methionine [cytosol] + phosphate [cytosol] | several | - | (HMPREF1384_RS13690 or HMPREF1384_RS09875) and unknown gene and (HMPREF1384_RS09870 or HMPREF1384_RS13695) | -
METSOX1abc: L-methionine S-oxide transport via ABC system | ATP [cytosol] + H2O [cytosol] + L-Methionine Sulfoxide [extracellular space] => ADP [cytosol] + H+ [cytosol] + L-Methionine Sulfoxide [cytosol] + phosphate [cytosol] | several | - | (HMPREF1384_RS13690 or HMPREF1384_RS09875) and unknown gene and (HMPREF1384_RS13695 or HMPREF1384_RS09870) | -
METSOX2abc: L-methionine R-oxide transport via ABC system | ATP [cytosol] + H2O [cytosol] + L-methionine-R-sulfoxide [extracellular space] => ADP [cytosol] + H+ [cytosol] + L-methionine-R-sulfoxide [cytosol] + phosphate [cytosol] | several | - | (HMPREF1384_RS13690 or HMPREF1384_RS09875) and unknown gene and (HMPREF1384_RS09870 or HMPREF1384_RS13695) | -
METabc: L-methionine transport via ABC system | ATP [cytosol] + H2O [cytosol] + L-methionine [extracellular space] => ADP [cytosol] + H+ [cytosol] + L-methionine [cytosol] + phosphate [cytosol] | several | - | 1134842.3.1128_23.peg or 1134842.3.1894_23.peg or 1134842.3.927_26.peg or 1134842.3.929_28.peg | -
METt2r: L-methionine reversible transport via proton symport | H+ [extracellular space] + L-methionine [extracellular space] <=> H+ [cytosol] + L-methionine [cytosol] | several | - | 1134842.3.1431.peg | -
MK8t: Menaquinone Secretion/ Uptake (Menaquinone 8) | Menaquinone 8 [cytosol] <=> Menaquinone 8 [extracellular space] | several | - | - | -
MNLpts: mannitol transport via PEP:Pyr PTS | D-Mannitol [extracellular space] + Phosphoenolpyruvate [cytosol] => D-Mannitol 1-phosphate [cytosol] + Pyruvate [cytosol] | several | - | HMPREF1384_RS12455 and HMPREF1384_RS12445 and unknown gene and HMPREF1384_RS16995 and HMPREF1384_RS12455 | -
MNabc: manganese transport via ABC system | ATP [cytosol] + H2O [cytosol] + Mn2+ [extracellular space] => ADP [cytosol] + H+ [cytosol] + Mn2+ [cytosol] + phosphate [cytosol] | several | 3.6.3.35 | HMPREF1384_RS05220 and unknown gene and HMPREF1384_RS05210 and HMPREF1384_RS05215 | -
MNt2: manganese transport in via proton symport | H+ [extracellular space] + Mn2+ [extracellular space] => H+ [cytosol] + Mn2+ [cytosol] | several | - | HMPREF1384_RS16890 | -
MQN7te: Menaquinone 7 secretion | Menaquinone 7 [cytosol] => Menaquinone 7 [extracellular space] | several | - | - | -
NACt2r: Nicotinic acid transport by proton symport reversible | H+ [cytosol] + Nicotinate [cytosol] <=> H+ [extracellular space] + Nicotinate [extracellular space] | several | - | - | -
NAt3: sodium transport out via proton antiport | H+ [extracellular space] + Sodium [cytosol] => H+ [cytosol] + Sodium [extracellular space] | several | - | (HMPREF1384_RS10820 or HMPREF1384_RS17340 or HMPREF1384_RS09545) or ((HMPREF1384_RS09545 or HMPREF1384_RS17340 or HMPREF1384_RS10820) and HMPREF1384_RS11500) | -
NCAMt2r: Nicotinamide transport by proton symport reversible | H+ [cytosol] + Nicotinamide [cytosol] <=> H+ [extracellular space] + Nicotinamide [extracellular space] | several | - | - | -
NH4tb: Transport of Ammonium ion | Ammonium [extracellular space] <=> Ammonium [cytosol] | several | 3.2.1.18 | - | -
NIabc: nickel transport via ABC system | ATP [cytosol] + H2O [cytosol] + nickel [extracellular space] => ADP [cytosol] + H+ [cytosol] + nickel [cytosol] + phosphate [cytosol] | several | 3.6.3.24 | HMPREF1384_RS08825 | -
NO3t2: nitrate transport in via proton symport | H+ [extracellular space] + Nitrate [extracellular space] => H+ [cytosol] + Nitrate [cytosol] | several | - | HMPREF1384_RS11075 | -
NO3t7: nitrate transport in via nitrite antiport | Nitrite [cytosol] + Nitrate [extracellular space] => Nitrite [extracellular space] + Nitrate [cytosol] | several | - | 1134842.3.1369_15.peg | -
O2t5i: O2 transport in via diffusion | O2 [extracellular space] => O2 [cytosol] | several | - | - | -
PBt: Lead (Pb+2) ABC transporter | ATP [cytosol] + H2O [cytosol] + Lead [cytosol] => ADP [cytosol] + H+ [cytosol] + Lead [extracellular space] + phosphate [cytosol] | several | - | HMPREF1384_RS15690 | -
PIMEtr: pimelate transport via diffusion, reversible | Pimelate [extracellular space] <=> Pimelate [cytosol] | several | - | - | -
PIabc: phosphate transport via ABC system | ATP [cytosol] + H2O [cytosol] + phosphate [extracellular space] => ADP [cytosol] + H+ [cytosol] + 2 phosphate [cytosol] | several | 3.6.3.27 | HMPREF1384_RS09700 and HMPREF1384_RS09690 and HMPREF1384_RS09695 and HMPREF1384_RS09685 | -
PIt6bi: PIt6b irreversible | H+ [extracellular space] + phosphate [extracellular space] => H+ [cytosol] + phosphate [cytosol] | several | - | HMPREF1384_RS05370 | -
PIt7ir | 3 Sodium [extracellular space] + phosphate [extracellular space] => 3 Sodium [cytosol] + phosphate [cytosol] | several | - | HMPREF1384_RS04950 | -
PNTOt4: Pantothenate sodium symporter | Sodium [extracellular space] + (R)-Pantothenate [extracellular space] => Sodium [cytosol] + (R)-Pantothenate [cytosol] | several | - | 1134842.3.399_1.peg | -
PPIt2e: Diphosphate export via proton symport | H+ [cytosol] + Diphosphate [cytosol] => H+ [extracellular space] + Diphosphate [extracellular space] | several | - | HMPREF1384_RS05370 | -
PROPAT4te: Transport of Proline via Pat4 | L-proline [extracellular space] <=> L-proline [cytosol] | several | - | HMPREF1384_RS10395 | -
PROt2: L proline transport in via proton symport | H+ [extracellular space] + L-proline [extracellular space] => H+ [cytosol] + L-proline [cytosol] | several | - | HMPREF1384_RS10395 | -
PROt4: Na+/Proline-L Symporter | Sodium [extracellular space] + L-proline [extracellular space] => Sodium [cytosol] + L-proline [cytosol] | several | - | HMPREF1384_RS06250 | -
PTRCabc: Putrescine-ABC transport | ATP [cytosol] + H2O [cytosol] + Putrescine [extracellular space] => ADP [cytosol] + H+ [cytosol] + phosphate [cytosol] + Putrescine [cytosol] | several | 3.6.3.31 | unknown genes and HMPREF1384_RS16910 and HMPREF1384_RS16920 and unknown gene and HMPREF1384_RS16905 and HMPREF1384_RS16915 | -
RIBFLVt2r: riboflavin transport in via proton symport reversible | H+ [extracellular space] + Riboflavin [extracellular space] <=> H+ [cytosol] + Riboflavin [cytosol] | several | - | HMPREF1384_RS13385 | -
SALCpts: salicin transport via PEP:Pyr PTS | Phosphoenolpyruvate [cytosol] + Salicin [extracellular space] => Pyruvate [cytosol] + Salicin 6-phosphate [cytosol] | several | - | unknown genes and HMPREF1384_RS16995 and unknown genes | -
SBTpts: D sorbitol transport via PEPPyr PTS | Phosphoenolpyruvate [cytosol] + D-glucitol [extracellular space] => Pyruvate [cytosol] + D-Sorbitol 6-phosphate [cytosol] | several | - | unknown genes and HMPREF1384_RS16995 and unknown genes | -
SERt2r: L-serine reversible transport via proton symport | H+ [extracellular space] + L-serine [extracellular space] <=> H+ [cytosol] + L-serine [cytosol] | several | - | HMPREF1384_RS10825 or HMPREF1384_RS14655 | -
SHEMEabc: Siroheme transport via ABC system | ATP [cytosol] + H2O [cytosol] + Siroheme [extracellular space] => ADP [cytosol] + H+ [cytosol] + phosphate [cytosol] + Siroheme [cytosol] | several | - | - | -
SO4t2: sulfate transport in via proton symport | H+ [extracellular space] + sulfate [extracellular space] <=> H+ [cytosol] + sulfate [cytosol] | several | - | - | -
SPMDabc: spermidine transport via ABC system | ATP [cytosol] + H2O [cytosol] + Spermidine [extracellular space] => ADP [cytosol] + H+ [cytosol] + phosphate [cytosol] + Spermidine [cytosol] | several | 3.6.3.31 | unknown genes and HMPREF1384_RS16910 and HMPREF1384_RS16920 and unknown gene and HMPREF1384_RS16905 and HMPREF1384_RS16915 | -
SUCCt2r: succinate transport via proton symport | H+ [extracellular space] + Succinate [extracellular space] <=> H+ [cytosol] + Succinate [cytosol] | several | - | - | -
SUCpts: sucrose transport via PEP:Pyr PTS | Phosphoenolpyruvate [cytosol] + Sucrose [extracellular space] => Pyruvate [cytosol] + Sucrose 6-phosphate [cytosol] | several | 2.7.1.69 | HMPREF1384_RS11120 and unknown gene and HMPREF1384_RS16995 and HMPREF1384_RS11120 | -
THMDt2r: Thymidine Transport in via Proton Symport Reversible | H+ [extracellular space] + Thymidine [extracellular space] <=> H+ [cytosol] + Thymidine [cytosol] | several | - | HMPREF1384_RS15190 | -
THMDt4: Thymidine Transport in via Sodium Symport | Sodium [extracellular space] + Thymidine [extracellular space] => Sodium [cytosol] + Thymidine [cytosol] | several | - | HMPREF1384_RS16515 | -
THMabc: thiamine transport via ABC system | ATP [cytosol] + H2O [cytosol] + Thiamin [extracellular space] => ADP [cytosol] + H+ [cytosol] + phosphate [cytosol] + Thiamin [cytosol] | several | - | - | -
THMtrbc: Thiamine Transprot (Passive - Red Blood Cell) | Thiamin [extracellular space] <=> Thiamin [cytosol] | several | - | - | -
TMAOt2r: Trimethylamine N-oxide transport via proton symport, reversible | H+ [extracellular space] + Trimethylamine N-oxide [extracellular space] <=> H+ [cytosol] + Trimethylamine N-oxide [cytosol] | several | - | - | -
TMAt2r: Trimethylamine transport via proton symport, reversible | H+ [extracellular space] + trimethylamine [extracellular space] <=> H+ [cytosol] + trimethylamine [cytosol] | several | - | - | -
TREpts: trehalose transport via PEP:Pyr PTS | Phosphoenolpyruvate [cytosol] + Trehalose [extracellular space] => Pyruvate [cytosol] + alpha,alpha-Trehalose 6-phosphate [cytosol] | several | 2.7.1.69 | HMPREF1384_RS13635 and HMPREF1384_RS13635 and unknown gene and HMPREF1384_RS16995 | -
URAt2: uracil transport in via proton symport | H+ [extracellular space] + uracil [extracellular space] => H+ [cytosol] + uracil [cytosol] | several | - | HMPREF1384_RS07490 | -
UREAt: Urea Transport via Facilitate Diffusion | Urea [extracellular space] <=> Urea [cytosol] | several | - | HMPREF1384_RS11565 | -
URIt2r: Uridine Transport in via Proton Symport Reversible | H+ [extracellular space] + Uridine [extracellular space] <=> H+ [cytosol] + Uridine [cytosol] | several | - | HMPREF1384_RS15190 | -
URIt4: Uridine Transport in via Sodium Symport | Sodium [extracellular space] + Uridine [extracellular space] => Sodium [cytosol] + Uridine [cytosol] | several | - | HMPREF1384_RS16515 | -
VALt2r: L-valine reversible transport via proton symport | H+ [extracellular space] + L-valine [extracellular space] <=> H+ [cytosol] + L-valine [cytosol] | several | - | HMPREF1384_RS04800 or HMPREF1384_RS16555 or HMPREF1384_RS12955 | -
VALt4: L-Valine Transport in via Sodium Symport | Sodium [extracellular space] + L-valine [extracellular space] => Sodium [cytosol] + L-valine [cytosol] | several | - | 1134842.3.2485_27.peg | -
XANt2: xanthine transport in via proton symport | H+ [extracellular space] + Xanthine [extracellular space] => H+ [cytosol] + Xanthine [cytosol] | several | - | 1134842.3.1002.peg | -
ZNabc: zinc transport via ABC system | ATP [cytosol] + H2O [cytosol] + Zinc [extracellular space] => ADP [cytosol] + H+ [cytosol] + phosphate [cytosol] + Zinc [cytosol] | several | 3.6.3.5 | HMPREF1384_RS07970 and HMPREF1384_RS07975 and unknown gene | -
r1144: Major Facilitator (Mfs) Tcdb:2.A.18.6.3 | L-glutamate [extracellular space] + Sodium [extracellular space] => L-glutamate [cytosol] + Sodium [cytosol] | several | - | HMPREF1384_RS11280 | -
r1421: Free Diffusion | formaldehyde [extracellular space] <=> formaldehyde [cytosol] | several | - | - | -
r2137: Major Facilitator(MFS) TCDB:2.A.1.14.6 | Chloride [extracellular space] <=> Chloride [cytosol] | several | - | - | -
ADOCBLabc: Adenosylcobalamin transport via ABC system | Adenosylcobalamin [extracellular space] + ATP [cytosol] + H2O [cytosol] => Adenosylcobalamin [cytosol] + ADP [cytosol] + H+ [cytosol] + phosphate [cytosol] | several | - | 1134842.3.1081_55.peg or 1134842.3.1922_55.peg | -
CBLTDe_r: release of B12 by simple diffusion, reversible | Adenosylcobalamin [cytosol] <=> Adenosylcobalamin [extracellular space] | several | - | - | -
CBL1abc: Cob(1)alamin transport via ABC system | ATP [cytosol] + Cob(I)alamin [extracellular space] + H2O [cytosol] => ADP [cytosol] + Cob(I)alamin [cytosol] + H+ [cytosol] + phosphate [cytosol] | several | 3.6.3.33 | - | -
CBl1te: Cobalamin secretion | Cob(I)alamin [cytosol] => Cob(I)alamin [extracellular space] | several | - | - | -
Cuabc: Copper transport via ABC system | ATP [cytosol] + Cu2+ [extracellular space] + H2O [cytosol] => ADP [cytosol] + Cu2+ [cytosol] + H+ [cytosol] + phosphate [cytosol] | several | 3.6.3.4 | HMPREF1384_RS15690 | -
Cut1: Copper export via ATPase | ATP [cytosol] + Cu2+ [cytosol] + H2O [cytosol] => ADP [cytosol] + Cu2+ [extracellular space] + H+ [cytosol] + phosphate [cytosol] | several | 3.6.3, 3.6.3.4 | HMPREF1384_RS15690 | -
HKt: H+/K+ Gastric/Non-Gastric P-ATPase And ABC ATPase | ATP [cytosol] + H2O [cytosol] + potassium [extracellular space] => ADP [cytosol] + H+ [extracellular space] + potassium [cytosol] + phosphate [cytosol] | several | 3.6.3.10, 3.6.3.12 | HMPREF1384_RS10175 or HMPREF1384_RS10180 or HMPREF1384_RS10170 | -
Kt1r: potassium transport via uniport reversible (facilitated diffusion) | potassium [extracellular space] <=> potassium [cytosol] | several | - | - | -
Kt3: potassium proton antiporter irreversible | H+ [extracellular space] + potassium [cytosol] => H+ [cytosol] + potassium [extracellular space] | several | - | HMPREF1384_RS16975 | -
NH4t4: ammonium transport out via K+ antiport | potassium [cytosol] + Ammonium [extracellular space] => potassium [extracellular space] + Ammonium [cytosol] | several | - | HMPREF1384_RS09460 | -
MG2abc: magnesium transport via ABC system | ATP [cytosol] + H2O [cytosol] + magnesium [extracellular space] => ADP [cytosol] + H+ [cytosol] + magnesium [cytosol] + phosphate [cytosol] | several | 3.6.3.2 | - | -
MGt5: magnesium transport in/out via permease (no H+) | magnesium [cytosol] <=> magnesium [extracellular space] | several | - | HMPREF1384_RS11270 or HMPREF1384_RS11125 | -
RIBABCte: D-ribose transport out via ABC system | ATP [cytosol] + H2O [cytosol] + D-ribose [cytosol] => ADP [cytosol] + H+ [cytosol] + phosphate [cytosol] + D-ribose [extracellular space] | several | - | unknown gene and HMPREF1384_RS12210 and unknown genes | -
RIBabc: D-ribose transport via ABC system | ATP [cytosol] + H2O [cytosol] + D-ribose [extracellular space] => ADP [cytosol] + H+ [cytosol] + phosphate [cytosol] + D-ribose [cytosol] | several | 3.6.3.17 | (HMPREF1384_RS12210 and unknown genes or HMPREF1384_RS12205 | -